One subsystem of MGYG000316747.gff (ParkinsonLab/ChickenGIT_modeling), a genome-scale metabolic model of an organism or community that the file does not name: 3 reactions and 3 genes.

1. L-arginine carboxy-lyase (agmatine-forming), EC 4.1.1.19
   H+ + L-Arginine → CO2 + Agmatine  (cytosol)
   Genes: MGYG000316747_6_87660_86233
   KEGG R00566; MetaNetX MNXR95940

2. Agmatine iminohydrolase, EC 3.5.3.12
   H2O + Agmatine → NH3 + N-Carbamoylputrescine  (cytosol)
   Genes: MGYG000316747_6_82963_81875
   KEGG R01416; MetaNetX MNXR95529

3. N-Carbamoylputrescine amidohydrolase, EC 3.5.1.53
   2 H+ + H2O + N-Carbamoylputrescine → CO2 + NH3 + Putrescine  (cytosol)
   Genes: MGYG000316747_6_81870_80998
   KEGG R01152; MetaNetX MNXR96800

Subsystem: putrescine biosynthesis II